Skeletal Muscle ['T3(81360)'] (ACabbia/tissueModels-distance): Pyrimidine synthesis
Organism: an organism or community that the file does not name
5 reactions and 5 genes.
The model file names no subsystems; reactions are grouped by the subsystem or pathway that their identifiers have in BiGG, VMH, KEGG or MetaCyc, so a group may be only a fragment of its pathway.

reaction | equation | compartment | EC | gene rule | PMID
RE0453 | dATP(4-) + dTDP(3-) <-> dADP(3-) + dTTP(4-) | nucleus | - | HGNC:7849 or HGNC:7850 | -
RE0456 | thioredoxin + UTP(4-) <-> dUTP + H2O + thioredoxin disulfide | nucleus | - | HGNC:17296 | -
RE1530 | dGTP + 2'-deoxyuridine <-> dGDP(2-) + dUMP(2-) + H+ | cytoplasm | - | - | -
RE1530 | dGTP + 2'-deoxyuridine <-> dGDP(2-) + dUMP(2-) + H+ | mitochondrion | - | HGNC:11831 | -
RE2954 | dTDP(3-) + H+ + phosphoenolpyruvate <-> dTTP(4-) + pyruvate | cytoplasm | - | HGNC:9021 | -

Genes: HGNC:7849, HGNC:7850, HGNC:17296, HGNC:11831, HGNC:9021